Staphylococcus aureus subsp. aureus N315 SEED model (ModelSEED/ProjectNotebooks): Butanol Biosynthesis
Organism: Staphylococcus aureus subsp. aureus N315
3 reactions and 4 genes.

reaction | equation | compartment | EC | gene rule | PMID
(S)-3-Hydroxybutanoyl-CoA hydro-lyase | (S)-3-Hydroxybutyryl-CoA <=> H2O + Crotonyl-CoA | cytosol | 4.2.1.17 | peg.229 | -
Butanoyl-CoA:(acceptor) 2,3-oxidoreductase | NADH + H+ + Crotonyl-CoA => NAD + Butyryl-CoA | cytosol | 1.3.1.44 | (peg.173) or (peg.2160) | -
Acetyl-CoA:formate C-acetyltransferase | Acetyl-CoA + Formate <=> CoA + Pyruvate | cytosol | 2.3.1.54 | peg.223 | -

Genes: peg.173, peg.2160, peg.229, peg.223